One subsystem of NCI_H522_Zielinski_2017_core (PhysiCelldFBA/dfba_sbml_models), a genome-scale metabolic model of Homo sapiens: 5 reactions and 56 genes.
The model file names no subsystems; reactions are grouped by the subsystem or pathway that their identifiers have in BiGG, VMH, KEGG or MetaCyc, so a group may be only a fragment of its pathway.

reaction | equation | compartment | EC | gene rule | PMID
thioredoxin reductase (NADPH) | H+ + Nicotinamide adenine dinucleotide phosphate - reduced + Oxidized thioredoxin => Nicotinamide adenine dinucleotide phosphate + Reduced thioredoxin | cytosol | 1.6.4.5, 1.8.1.9 | TXNRD1 or TXNRD1 or TXNRD1 or TXNRD1 | -
NADH2 u10m | 5 H+ [mitochondrion] + Nicotinamide adenine dinucleotide - reduced [mitochondrion] + Ubiquinone-10 [mitochondrion] => Nicotinamide adenine dinucleotide [mitochondrion] + Ubiquinol-10 [mitochondrion] + 4 H+ [t] | several | - | (NDUFA12 and NDUFA13 and MT-ND1 and MT-ND2 and MT-ND3 and MT-ND4 and MT-ND4L and MT-ND5 and MT-ND6 and NDUFA1 and NDUFA10 and NDUFA11 and NDUFA2 and NDUFA3 and COXFA4 and NDUFA5 and NDUFA6 and NDUFA7 and NDUFA8 and NDUFA9 and NDUFAB1 and NDUFB1 and NDUFB10 and NDUFB2 and NDUFB3 and NDUFB4 and NDUFB5 and NDUFB6 and NDUFB7 and NDUFB8 and NDUFB9 and NDUFC1 and NDUFC2 and NDUFS1 and NDUFS2 and NDUFS3 and NDUFS4 and NDUFS5 and NDUFS6 and NDUFS7 and NDUFS8 and NDUFV1 and NDUFV2 and NDUFV3 and TUSC3) or (NDUFA12 and NDUFA13 and MT-ND1 and MT-ND2 and MT-ND3 and MT-ND4 and MT-ND4L and MT-ND5 and MT-ND6 and NDUFA1 and NDUFA10 and NDUFA11 and NDUFA2 and NDUFA3 and COXFA4 and NDUFA5 and NDUFA6 and NDUFA7 and NDUFA8 and NDUFA9 and NDUFAB1 and NDUFB1 and NDUFB10 and NDUFB2 and NDUFB3 and NDUFB4 and NDUFB5 and NDUFB6 and NDUFB7 and NDUFB8 and NDUFB9 and NDUFC1 and NDUFC2 and NDUFS1 and NDUFS2 and NDUFS3 and NDUFS4 and NDUFS5 and NDUFS6 and NDUFS7 and NDUFS8 and NDUFV1 and NDUFV2 and NDUFV3 and TUSC3) or (NDUFA12 and NDUFA13 and MT-ND1 and MT-ND2 and MT-ND3 and MT-ND4 and MT-ND4L and MT-ND5 and MT-ND6 and NDUFA1 and NDUFA10 and NDUFA11 and NDUFA2 and NDUFA3 and COXFA4 and NDUFA5 and NDUFA6 and NDUFA7 and NDUFA8 and NDUFA9 and NDUFAB1 and NDUFB1 and NDUFB10 and NDUFB2 and NDUFB3 and NDUFB4 and NDUFB5 and NDUFB6 and NDUFB7 and NDUFB8 and NDUFB9 and NDUFC1 and NDUFC2 and NDUFS1 and NDUFS2 and NDUFS3 and NDUFS4 and NDUFS5 and NDUFS6 and NDUFS7 and NDUFS8 and NDUFV1 and NDUFV2 and NDUFV3 and TUSC3) or (NDUFA12 and NDUFA13 and MT-ND1 and MT-ND2 and MT-ND3 and MT-ND4 and MT-ND4L and MT-ND5 and MT-ND6 and NDUFA1 and NDUFA10 and NDUFA11 and NDUFA2 and NDUFA3 and COXFA4 and NDUFA5 and NDUFA6 and NDUFA7 and NDUFA8 and NDUFA9 and NDUFAB1 and NDUFB1 and NDUFB10 and NDUFB2 and NDUFB3 and NDUFB4 and NDUFB5 and NDUFB6 and NDUFB7 and NDUFB8 and NDUFB9 and NDUFC1 and NDUFC2 and NDUFS1 and NDUFS2 and NDUFS3 and NDUFS4 and NDUFS5 and NDUFS6 and NDUFS7 and NDUFS8 and NDUFV1 and NDUFV2 and NDUFV3 and TUSC3) or (NDUFA12 and NDUFA13 and MT-ND1 and MT-ND2 and MT-ND3 and MT-ND4 and MT-ND4L and MT-ND5 and MT-ND6 and NDUFA1 and NDUFA10 and NDUFA11 and NDUFA2 and NDUFA3 and COXFA4 and NDUFA5 and NDUFA6 and NDUFA7 and NDUFA8 and NDUFA9 and NDUFAB1 and NDUFB1 and NDUFB10 and NDUFB2 and NDUFB3 and NDUFB4 and NDUFB5 and NDUFB6 and NDUFB7 and NDUFB8 and NDUFB9 and NDUFC1 and NDUFC2 and NDUFS1 and NDUFS2 and NDUFS3 and NDUFS4 and NDUFS5 and NDUFS6 and NDUFS7 and NDUFS8 and NDUFV1 and NDUFV2 and NDUFV3 and TUSC3) or (NDUFA12 and NDUFA13 and MT-ND1 and MT-ND2 and MT-ND3 and MT-ND4 and MT-ND4L and MT-ND5 and MT-ND6 and NDUFA1 and NDUFA10 and NDUFA11 and NDUFA2 and NDUFA3 and COXFA4 and NDUFA5 and NDUFA6 and NDUFA7 and NDUFA8 and NDUFA9 and NDUFAB1 and NDUFB1 and NDUFB10 and NDUFB2 and NDUFB3 and NDUFB4 and NDUFB5 and NDUFB6 and NDUFB7 and NDUFB8 and NDUFB9 and NDUFC1 and NDUFC2 and NDUFS1 and NDUFS2 and NDUFS3 and NDUFS4 and NDUFS5 and NDUFS6 and NDUFS7 and NDUFS8 and NDUFV1 and NDUFV2 and NDUFV3 and TUSC3) or (NDUFA12 and NDUFA13 and MT-ND1 and MT-ND2 and MT-ND3 and MT-ND4 and MT-ND4L and MT-ND5 and MT-ND6 and NDUFA1 and NDUFA10 and NDUFA11 and NDUFA2 and NDUFA3 and COXFA4 and NDUFA5 and NDUFA6 and NDUFA7 and NDUFA8 and NDUFA9 and NDUFAB1 and NDUFB1 and NDUFB10 and NDUFB2 and NDUFB3 and NDUFB4 and NDUFB5 and NDUFB6 and NDUFB7 and NDUFB8 and NDUFB9 and NDUFC1 and NDUFC2 and NDUFS1 and NDUFS2 and NDUFS3 and NDUFS4 and NDUFS5 and NDUFS6 and NDUFS7 and NDUFS8 and NDUFV1 and NDUFV2 and NDUFV3 and TUSC3) or (NDUFA12 and NDUFA13 and MT-ND1 and MT-ND2 and MT-ND3 and MT-ND4 and MT-ND4L and MT-ND5 and MT-ND6 and NDUFA1 and NDUFA10 and NDUFA11 and NDUFA2 and NDUFA3 and COXFA4 and NDUFA5 and NDUFA6 and NDUFA7 and NDUFA8 and NDUFA9 and NDUFAB1 and NDUFB1 and NDUFB10 and NDUFB2 and NDUFB3 and NDUFB4 and NDUFB5 and NDUFB6 and NDUFB7 and NDUFB8 and NDUFB9 and NDUFC1 and NDUFC2 and NDUFS1 and NDUFS2 and NDUFS3 and NDUFS4 and NDUFS5 and NDUFS6 and NDUFS7 and NDUFS8 and NDUFV1 and NDUFV2 and NDUFV3 and TUSC3) | -
ATP synthase (four protons for one ATP) | ADP [mitochondrion] + Phosphate [mitochondrion] + 4 H+ [t] => ATP [mitochondrion] + 3 H+ [mitochondrion] + H2O [mitochondrion] | several | 3.6.3.14 | - | -
CYOR u10m | 2 Ferricytochrome c [mitochondrion] + 2 H+ [mitochondrion] + Ubiquinol-10 [mitochondrion] => 2 Ferrocytochrome C [mitochondrion] + Ubiquinone-10 [mitochondrion] + 4 H+ [t] | several | - | (CYC1 and MT-CYB and UQCR10 and UQCRQ and UQCR11 and UQCRB and UQCRC1 and UQCRC2 and UQCRFS1 and UQCRH) or (CYC1 and MT-CYB and UQCR10 and UQCRQ and UQCR11 and UQCRB and UQCRC1 and UQCRC2 and UQCRFS1 and UQCRH) | -
Cytochromecoxidase,mitochondrialComplexIV | 4 Ferrocytochrome C [mitochondrion] + 8 H+ [mitochondrion] + O2 [mitochondrion] => 4 Ferricytochrome c [mitochondrion] + 2 H2O [mitochondrion] + 4 H+ [t] | several | 1.9.3.1 | (UQCRC1 and UQCRH and MT-CYB and UQCR11 and UQCR10 and UQCRC2 and CYC1 and UQCRFS1 and UQCRQ and UQCRB) or (UQCRC1 and UQCRH and UQCR10 and UQCR11 and MT-CYB and UQCRC2 and UQCRFS1 and CYC1 and UQCRQ and UQCRB) | -

Genes: TXNRD1, NDUFA12, NDUFA13, MT-ND1, MT-ND2, MT-ND3, MT-ND4, MT-ND4L, MT-ND5, MT-ND6, NDUFA1, NDUFA10, NDUFA11, NDUFA2, NDUFA3, COXFA4, NDUFA5, NDUFA6, NDUFA7, NDUFA8, NDUFA9, NDUFAB1, NDUFB1, NDUFB10, NDUFB2, NDUFB3, NDUFB4, NDUFB5, NDUFB6, NDUFB7, NDUFB8, NDUFB9, NDUFC1, NDUFC2, NDUFS1, NDUFS2, NDUFS3, NDUFS4, NDUFS5, NDUFS6, NDUFS7, NDUFS8, NDUFV1, NDUFV2, NDUFV3, TUSC3, CYC1, MT-CYB, UQCR10, UQCRQ, UQCR11, UQCRB, UQCRC1, UQCRC2, UQCRFS1, UQCRH

Subsystem: Oxidative Phosphorylation